AGORA 1.03 Prevotella buccae ATCC 33574: Alanine and aspartate metabolism
Organism: Prevotella buccae ATCC 33574
10 reactions and 16 genes.

reaction | equation | compartment | EC | gene rule | PMID
ALAR: Alanine Racemase | L-alanine <=> D-alanine | cytosol | 5.1.1.1 | 873513.3.peg.495 | -
ALAALA: D-alanine--D-alanine ligase (EC 6.3.2.4) | 2 D-alanine + ATP => ADP + D-Alanyl-D-alanine + H+ + phosphate | cytosol | - | unknown gene | -
NACASPAH: N-Acetyl-L-Aspartate Amidohydrolase | N-acetyl-L-aspartate(2-) + H2O => acetate + L-aspartate(1-) | cytosol | 3.5.1.14, 3.5.1.15 | g.3531.peg.2018 | -
ARGSS: Argininosuccinate Synthase | L-aspartate(1-) + ATP + L-citrulline => AMP + N(omega)-(L-Arginino)succinate + H+ + Diphosphate | cytosol | 6.3.4.5 | 873513.3.peg.585 | -
ARGSL: Argininosuccinate Lyase | N(omega)-(L-Arginino)succinate <=> L-argininium(1+) + Fumarate | cytosol | 4.3.2.1 | 873513.3.peg.234 | -
ASNS1: Asparagine Synthase (Glutamine-Hydrolysing) | L-aspartate(1-) + ATP + L-glutamine + H2O => AMP + L-asparagine + L-glutamate(1-) + H+ + Diphosphate | cytosol | 6.3.5.4 | 873513.3.peg.1963 or 873513.3.peg.1964 | -
r0127: L-Asparagine Amidohydrolase / Cyanoamino Acid Metabolism / Nitrogen Metabolism Ec:3.5.1.1 Ec:3.5.1.38 | L-asparagine + H2O => L-aspartate(1-) + Ammonium | cytosol | - | 873513.3.peg.1042 or 873513.3.peg.1176 | -
ASNS2: asparagine synthetase | L-aspartate(1-) + ATP + Ammonium => AMP + L-asparagine + H+ + Diphosphate | cytosol | 6.3.1.1, 6.3.5.4 | 873513.3.peg.1699 | -
ASPT: L-aspartase | L-aspartate(1-) => Fumarate + Ammonium | cytosol | 4.3.1.1 | 873513.3.peg.1109 or 873513.3.peg.2124 | -
ASPTA: Aspartate Transaminase | 2-Oxoglutarate + L-aspartate(1-) <=> L-glutamate(1-) + Oxaloacetate | cytosol | 2.6.1.1 | 873513.3.peg.1581 or 873513.3.peg.1692 or 873513.3.peg.2296 or 873513.3.peg.882 or 873513.3.peg.883 | -

Genes: 873513.3.peg.495, 873513.3.peg.234, 873513.3.peg.585, 873513.3.peg.1963, 873513.3.peg.1964, 873513.3.peg.1699, 873513.3.peg.1109, 873513.3.peg.2124, 873513.3.peg.1581, 873513.3.peg.1692, 873513.3.peg.2296, 873513.3.peg.882, 873513.3.peg.883, g.3531.peg.2018, 873513.3.peg.1042, 873513.3.peg.1176